Glycolysis / Gluconeogenesis in an organism or community that the file does not name
Subsystem of Model Exported from COBRA Toolbox (emilpaulitz/PCM), a genome-scale metabolic model of an organism or community that the file does not name. It holds 13 reactions and 32 genes.

1. 2-phospho-D-glycerate hydro-lyase (phosphoenolpyruvate-forming), EC 4.2.1.11
   2-Phosphoglycerate <-> H2O, water + Phosphoenolpyruvate  (chloroplast)
   Genes: ATJea_1G66370
   Rhea 10164, 10165; KEGG R00658; MetaNetX MNXR97932

2. acetaldehyde:NAD+ oxidoreductase, EC 1.2.1.3, 1.2.1.5
   H2O, water + NAD+ + Acetaldehyde -> NADH + Acetate + 2 H+, proton  (chloroplast)
   Genes: At4g34240
   Rhea 25294, 25295; KEGG R00710; MetaNetX MNXR95749
   Note: Imported from aragem model, gpr from Uniprot

3. pyruvate:pyruvate acetaldehydetransferase (decarboxylating);, EC 2.2.1.6
   2 Pyruvate + H+, proton -> CO2, carbon dioxide + 2-Acetolactate  (chloroplast)
   Genes: ATJea_3G44230
   Rhea 25249, 25250; KEGG R00006; MetaNetX MNXR146819

4. ATP:D-fructose-6-phosphate 1-phosphotransferase, EC 2.7.1.11
   Adenosine 5-triphosphate + H+, proton + D-Fructose 6-phosphate -> Adenosine 5-diphosphate + Fructose 1,6-bisphosphate  (chloroplast)
   Genes: ATJea_2G22150 or ATJea_5G60350
   Rhea 16109, 16110; KEGG R00756; MetaNetX MNXR145952

5. Pyr kinase, EC 2.7.1.40
   Adenosine 5-diphosphate + Phosphoenolpyruvate + H+, proton -> Adenosine 5-triphosphate + Pyruvate  (chloroplast)
   Genes: (ATJea_1G38950 and ATJea_3G32150) or (ATJea_3G32150 and ATJea_5G51780)
   Rhea 18157, 18158; KEGG R00200; MetaNetX MNXR103371

6. ATP:pyruvate,water phosphotransferase, EC 2.7.9.2
   H2O, water + Adenosine 5-triphosphate + Pyruvate -> Orthophosphate + Adenosine 5-monophosphate + Phosphoenolpyruvate + 2 H+, proton  (chloroplast)
   Genes: GRMZM2G412611_T01.CDS
   Rhea 11364, 11365; KEGG R00199; MetaNetX MNXR103140
   Note: Evidence and GPR from Uniprot or BRENDA

7. alpha-D-Glucose 1-phosphate 1,6-phosphomutase, EC 5.4.2.2
   2 H+, proton + Glucose 1-phosphate <-> alpha-D-Glucose 6-phosphate  (chloroplast)
   Genes: ATJea_5G50700
   Rhea 23536, 23537; KEGG R00959; MetaNetX MNXR145963

8. acetaldehyde:NADP+ oxidoreductase, EC 1.2.1.4, 1.2.1.5
   H2O, water + NADP+ + Acetaldehyde -> NADPH + Acetate + 2 H+, proton  (chloroplast)
   Rhea 25298, 25299; KEGG R00711; MetaNetX MNXR95750
   Note: Imported from aragem model, gpr from Uniprot

9. D-glyceraldehyde 3-phosphate:NADP+ oxidoreductase, EC 1.2.1.9, 1.2.1.90
   H2O, water + NADP+ + Glyceraldehyde 3-phosphate -> NADPH + 2 H+, proton + 3-Phosphoglycerate  (chloroplast)
   Rhea 14669, 14670; KEGG R01058; MetaNetX MNXR147145
   Note: Imported from aragem model, gpr from Uniprot

10. D-phosphoglycerate 2,3-phosphomutase, EC 5.4.2.11, 5.4.2.12
   2-Phosphoglycerate <-> 3-Phosphoglycerate  (chloroplast)
   Genes: ATJea_1G30580 or ATJea_1G70230
   Rhea 15901, 15902; KEGG R01518; MetaNetX MNXR102547

11. D-glyceraldehyde-3-phosphate aldose-ketose-isomerase, EC 5.3.1.1
   Glyceraldehyde 3-phosphate <-> Dihydroxyacetone phosphate  (chloroplast)
   Genes: ATJea_2G21000
   Rhea 18585, 18586; KEGG R01015; MetaNetX MNXR146574

12. D-glucose 1-epimerase, EC 5.1.3.3
   alpha-D-Glucose <-> beta-D-Glucose  (chloroplast)
   Genes: GRMZM2G047592_T01.CDS or GRMZM2G047592_T02.CDS or GRMZM2G047592_T03.CDS or GRMZM2G041356_T02.CDS or GRMZM5G898915_T05.CDS or GRMZM2G100452_T01.CDS or GRMZM2G125233_T02.CDS or GRMZM2G092621_T01.CDS or GRMZM2G041356_T01.CDS or GRMZM2G125233_T01.CDS or GRMZM5G898915_T01.CDS or GRMZM2G315401_T02.CDS or GRMZM5G898915_T02.CDS or GRMZM2G315401_T01.CDS or GRMZM2G056629_T01.CDS or GRMZM5G898915_T04.CDS or GRMZM2G056629_T02.CDS or GRMZM2G056629_T03.CDS or GRMZM5G898915_T03.CDS
   Rhea 10264, 10265; KEGG R01602; MetaNetX MNXR107082
   Note: Evidence and GPR from Uniprot or BRENDA

13. rxn00544, EC 4.1.1.1
   ThPP, Thiamine pyrophosphate + Acetaldehyde -> 2-(alpha-Hydroxyethyl)thiamine diphosphate  (chloroplast)
   Genes: unknown gene
   KEGG R00755; MetaNetX MNXR102421
   Note: Evidence and GPR from Uniprot or BRENDA

Genes: ATJea_3G44230, ATJea_1G66370, ATJea_2G22150, ATJea_5G60350, ATJea_5G50700, ATJea_2G21000, ATJea_1G30580, ATJea_1G70230, ATJea_1G38950, ATJea_3G32150, ATJea_5G51780, At4g34240, GRMZM2G047592_T01.CDS, GRMZM2G047592_T02.CDS, GRMZM2G047592_T03.CDS, GRMZM2G041356_T02.CDS, GRMZM5G898915_T05.CDS, GRMZM2G100452_T01.CDS, GRMZM2G125233_T02.CDS, GRMZM2G092621_T01.CDS, GRMZM2G041356_T01.CDS, GRMZM2G125233_T01.CDS, GRMZM5G898915_T01.CDS, GRMZM2G315401_T02.CDS, GRMZM5G898915_T02.CDS, GRMZM2G315401_T01.CDS, GRMZM2G056629_T01.CDS, GRMZM5G898915_T04.CDS, GRMZM2G056629_T02.CDS, GRMZM2G056629_T03.CDS, GRMZM5G898915_T03.CDS, GRMZM2G412611_T01.CDS